A KEGG organism pathway
Organism: Polynucleobacter sp. TUM22923 (Prokaryotes > Bacteria > Betaproteobacteria > Polynucleobacter)
Genes are placed on KEGG's reference pathway by orthology. The organism may not use every step.
Only part of this genome's gene assignments is listed here. (part 2 of 5)

[Reaction sequence 10]
(2) Citrate <=> Isocitrate. Citrate <=> cis-Aconitate + H2O (R01325, EC 4.2.1.3). Catalysed by aconitate hydratase 2 / 2-methylisocitrate dehydratase: acnB (TUM22923_08250). Then: Isocitrate <=> cis-Aconitate + H2O (R01900, EC 4.2.1.3). Catalysed by aconitate hydratase 2 / 2-methylisocitrate dehydratase: acnB. Alternatively: Citrate <=> Isocitrate (R01324, EC 4.2.1.3). Catalysed by aconitate hydratase 2 / 2-methylisocitrate dehydratase: acnB.
(3) Isocitrate <=> 2-Oxoglutarate. Isocitrate + NADP+ <=> Oxalosuccinate + NADPH + H+ (R01899, EC 1.1.1.42). Catalysed by isocitrate dehydrogenase: icd2 (TUM22923_03310). Then: Oxalosuccinate <=> 2-Oxoglutarate + CO2 (R00268, EC 1.1.1.42). Catalysed by isocitrate dehydrogenase: icd2. Alternatively: Isocitrate + NADP+ <=> 2-Oxoglutarate + CO2 + NADPH + H+ (R00267, EC 1.1.1.42). Catalysed by isocitrate dehydrogenase: icd2.

[Reaction sequence 11]
(1) D-Fructose 6-phosphate <=> D-Glucosamine 6-phosphate. L-Glutamine + D-Fructose 6-phosphate <=> L-Glutamate + D-Glucosamine 6-phosphate (R00768, EC 2.6.1.16). Catalysed by glutamine---fructose-6-phosphate transaminase (isomerizing): glmS (TUM22923_17320).
(2) D-Glucosamine 6-phosphate <=> alpha-D-Glucosamine 1-phosphate. alpha-D-Glucosamine 1-phosphate <=> D-Glucosamine 6-phosphate (R02060, EC 5.4.2.10). Catalysed by phosphoglucosamine mutase: glmM (TUM22923_06760).
(3) alpha-D-Glucosamine 1-phosphate <=> N-Acetyl-alpha-D-glucosamine 1-phosphate. Acetyl-CoA + alpha-D-Glucosamine 1-phosphate <=> CoA + N-Acetyl-alpha-D-glucosamine 1-phosphate (R05332, EC 2.3.1.157). Catalysed by bifunctional UDP-N-acetylglucosamine pyrophosphorylase / glucosamine-1-phosphate N-acetyltransferase: glmU (TUM22923_17330).
(4) N-Acetyl-alpha-D-glucosamine 1-phosphate <=> UDP-N-acetyl-alpha-D-glucosamine. UTP + N-Acetyl-alpha-D-glucosamine 1-phosphate <=> Diphosphate + UDP-N-acetyl-alpha-D-glucosamine (R00416, EC 2.7.7.23). Catalysed by bifunctional UDP-N-acetylglucosamine pyrophosphorylase / glucosamine-1-phosphate N-acetyltransferase: glmU.
(5) UDP-N-acetyl-alpha-D-glucosamine <=> UDP-N-acetyl-3-(1-carboxyvinyl)-D-glucosamine. Phosphoenolpyruvate + UDP-N-acetyl-alpha-D-glucosamine <=> UDP-N-acetyl-3-(1-carboxyvinyl)-D-glucosamine + Orthophosphate (R00660, EC 2.5.1.7). Catalysed by UDP-N-acetylglucosamine 1-carboxyvinyltransferase: murA (TUM22923_01000).
(6) UDP-N-acetyl-3-(1-carboxyvinyl)-D-glucosamine <=> UDP-N-acetylmuramate. UDP-N-acetylmuramate + NAD+ <=> UDP-N-acetyl-3-(1-carboxyvinyl)-D-glucosamine + NADH + H+ (R03191, EC 1.3.1.98). Catalysed by UDP-N-acetylmuramate dehydrogenase: murB (TUM22923_02980). Alternatively: UDP-N-acetylmuramate + NADP+ <=> UDP-N-acetyl-3-(1-carboxyvinyl)-D-glucosamine + NADPH + H+ (R03192, EC 1.3.1.98). Catalysed by UDP-N-acetylmuramate dehydrogenase: murB.

[Reaction sequence 12 (genes listed for only part of it)]
(1) GTP <=> Formamidopyrimidine nucleoside triphosphate. Reaction R00428 (folE), as in step 1 of reaction sequence 2.
(2) Formamidopyrimidine nucleoside triphosphate <=> 2,5-Diaminopyrimidine nucleoside triphosphate. Reaction R05046 (folE), as in step 2 of reaction sequence 2.
(3) 2,5-Diaminopyrimidine nucleoside triphosphate <=> 2,5-Diamino-6-(5'-triphosphoryl-3',4'-trihydroxy-2'-oxopentyl)-amino-4-oxopyrimidine. Reaction R05048 (folE), as in step 3 of reaction sequence 2.
(4) 2,5-Diamino-6-(5'-triphosphoryl-3',4'-trihydroxy-2'-oxopentyl)-amino-4-oxopyrimidine <=> 7,8-Dihydroneopterin 3'-triphosphate. Reaction R04639 (folE), as in step 4 of reaction sequence 2.
(5) 7,8-Dihydroneopterin 3'-triphosphate <=> 6-Carboxy-5,6,7,8-tetrahydropterin. Reaction R09959.
(6) 6-Carboxy-5,6,7,8-tetrahydropterin <=> 7-Carboxy-7-carbaguanine. 6-Carboxy-5,6,7,8-tetrahydropterin <=> 7-Carboxy-7-carbaguanine + Ammonia (R10002, EC 4.3.99.3). Catalysed by 7-carboxy-7-deazaguanine synthase: queE (TUM22923_10890).
(7) 7-Carboxy-7-carbaguanine <=> 7-Cyano-7-carbaguanine. 2 ATP + Ammonia + 7-Carboxy-7-carbaguanine <=> 2 AMP + 2 Diphosphate + 7-Cyano-7-carbaguanine (R09978, EC 6.3.4.20). Catalysed by 7-cyano-7-deazaguanine synthase: queC (TUM22923_02770).
(8) 7-Cyano-7-carbaguanine <=> 7-Aminomethyl-7-carbaguanine. 7-Aminomethyl-7-carbaguanine + 2 NADP+ <=> 7-Cyano-7-carbaguanine + 2 NADPH + 2 H+ (R07605, EC 1.7.1.13). Catalysed by 7-cyano-7-deazaguanine reductase: queF (TUM22923_16420).

[Reaction sequence 13 (genes listed for only part of it)]
(1) Phosphoenolpyruvate + D-Erythrose 4-phosphate <=> 2-Dehydro-3-deoxy-D-arabino-heptonate 7-phosphate. Phosphoenolpyruvate + D-Erythrose 4-phosphate + H2O <=> 2-Dehydro-3-deoxy-D-arabino-heptonate 7-phosphate + Orthophosphate (R01826, EC 2.5.1.54). Catalysed by 3-deoxy-7-phosphoheptulonate synthase: aroG (TUM22923_15130).
(2) 2-Dehydro-3-deoxy-D-arabino-heptonate 7-phosphate <=> 3-Dehydroquinate. 2-Dehydro-3-deoxy-D-arabino-heptonate 7-phosphate <=> 3-Dehydroquinate + Orthophosphate (R03083, EC 4.2.3.4). Catalysed by 3-dehydroquinate synthase: aroB (TUM22923_00830).
(3) 3-Dehydroquinate <=> 3-Dehydroshikimate. 3-Dehydroquinate <=> 3-Dehydroshikimate + H2O (R03084, EC 4.2.1.10). Catalysed by 3-dehydroquinate dehydratase II: aroQ (TUM22923_02070).
(4) 3-Dehydroshikimate <=> Shikimate. Shikimate + NADP+ <=> 3-Dehydroshikimate + NADPH + H+ (R02413, EC 1.1.1.25). Catalysed by shikimate dehydrogenase: aroE (TUM22923_02130).
(5) Shikimate <=> Shikimate 3-phosphate. ATP + Shikimate <=> ADP + Shikimate 3-phosphate (R02412, EC 2.7.1.71). Catalysed by shikimate kinase: aroK (TUM22923_00840).
(6) Shikimate 3-phosphate <=> 5-O-(1-Carboxyvinyl)-3-phosphoshikimate. Reaction R03460.
(7) 5-O-(1-Carboxyvinyl)-3-phosphoshikimate <=> Chorismate. 5-O-(1-Carboxyvinyl)-3-phosphoshikimate <=> Chorismate + Orthophosphate (R01714, EC 4.2.3.5). Catalysed by chorismate synthase: aroC (TUM22923_07210).

[Reaction sequence 14]
(1) Acetyl-CoA + Oxaloacetate <=> Citrate. Reaction R00351 (gltA), as in step 1 of reaction sequence 10.
(2) Citrate <=> cis-Aconitate. Reaction R01325 (acnB), as in step 2 of reaction sequence 10.
(3) cis-Aconitate <=> Isocitrate. Reaction R01900 (acnB), as in step 2 of reaction sequence 10.
(4) Isocitrate <=> Glyoxylate. Isocitrate <=> Succinate + Glyoxylate (R00479, EC 4.1.3.1). Catalysed by isocitrate/methylisocitrate lyase: aceA (TUM22923_11850).
(5) Acetyl-CoA + Glyoxylate <=> (S)-Malate. (S)-Malate + CoA <=> Acetyl-CoA + H2O + Glyoxylate (R00472, EC 2.3.3.9). Catalysed by malate synthase: glcB (TUM22923_09620).
(6) (S)-Malate <=> Oxaloacetate. (S)-Malate + NAD+ <=> Oxaloacetate + NADH + H+ (R00342, EC 1.1.1.37). Catalysed by malate dehydrogenase: mdH (TUM22923_09010).

[Reaction sequence 15]
(1) L-Aspartate <=> 4-Phospho-L-aspartate. Reaction R00480 (ask), as in step 1 of reaction sequence 7.
(2) 4-Phospho-L-aspartate <=> L-Aspartate 4-semialdehyde. Reaction R02291 (asd), as in step 2 of reaction sequence 7.
(3) L-Aspartate 4-semialdehyde <=> L-Homoserine. L-Homoserine + NAD+ <=> L-Aspartate 4-semialdehyde + NADH + H+ (R01773, EC 1.1.1.3). Catalysed by homoserine dehydrogenase: hom (TUM22923_11970). Alternatively: L-Homoserine + NADP+ <=> L-Aspartate 4-semialdehyde + NADPH + H+ (R01775, EC 1.1.1.3). Catalysed by homoserine dehydrogenase: hom.
(4) L-Homoserine <=> O-Phospho-L-homoserine. ATP + L-Homoserine <=> ADP + O-Phospho-L-homoserine (R01771, EC 2.7.1.39). Catalysed by homoserine kinase type II: thrB (TUM22923_14560).
(5) O-Phospho-L-homoserine <=> L-Threonine. O-Phospho-L-homoserine + H2O <=> L-Threonine + Orthophosphate (R01466, EC 4.2.3.1). Catalysed by threonine synthase: thrC (TUM22923_11960).

[Reaction sequence 16]
(1) UDP <=> dUDP. Reaction R02018 (nrdA, nrdB), as in step 7 of reaction sequence 8.
(2) dUDP <=> dUTP. Reaction R02331 (ndk), as in step 8 of reaction sequence 8.
(3) dUTP <=> dUMP. dUTP + H2O <=> dUMP + Diphosphate (R02100, EC 3.6.1.23). Catalysed by dUTP diphosphatase: dut (TUM22923_14810).
(4) dUMP <=> dTMP. dUMP + 5,10-Methylenetetrahydrofolate <=> Dihydrofolate + dTMP (R02101, EC 2.1.1.45). Catalysed by thymidylate synthase: thyA (TUM22923_12530).
(5) dTMP <=> dTDP. ATP + dTMP <=> ADP + dTDP (R02094, EC 2.7.4.9). Catalysed by dTMP kinase: tmk (TUM22923_08420).
(6) dTDP <=> dTTP. ATP + dTDP <=> ADP + dTTP (R02093, EC 2.7.4.6). Catalysed by nucleoside-diphosphate kinase: ndk.

[Reaction sequence 17 (genes listed for only part of it)]
(1) Chorismate <=> Anthranilate. Chorismate + Ammonia <=> Anthranilate + Pyruvate + H2O (R00985, EC 4.1.3.27). Catalysed by anthranilate synthase component I: trpE (TUM22923_01430); anthranilate synthase component II: trpG (TUM22923_01420). Alternatively: Chorismate + L-Glutamine <=> Anthranilate + Pyruvate + L-Glutamate (R00986, EC 4.1.3.27). Catalysed by anthranilate synthase component I: trpE; anthranilate synthase component II: trpG.
(2) Anthranilate <=> N-(5-Phospho-D-ribosyl)anthranilate. Reaction R01073.
(3) N-(5-Phospho-D-ribosyl)anthranilate <=> 1-(2-Carboxyphenylamino)-1-deoxy-D-ribulose 5-phosphate (R03509, EC 5.3.1.24). Catalysed by phosphoribosylanthranilate isomerase: trpF (TUM22923_08860).
(4) 1-(2-Carboxyphenylamino)-1-deoxy-D-ribulose 5-phosphate <=> Indoleglycerol phosphate. 1-(2-Carboxyphenylamino)-1-deoxy-D-ribulose 5-phosphate <=> Indoleglycerol phosphate + CO2 + H2O (R03508, EC 4.1.1.48). Catalysed by indole-3-glycerol phosphate synthase: trpC (TUM22923_01400).
(5) Indoleglycerol phosphate <=> L-Tryptophan. L-Serine + Indoleglycerol phosphate <=> L-Tryptophan + D-Glyceraldehyde 3-phosphate + H2O (R02722, EC 4.2.1.20). Catalysed by tryptophan synthase alpha chain: trpA (TUM22923_08840).

[Reaction sequence 18]
(1) IMP <=> Xanthosine 5'-phosphate. IMP + NAD+ + H2O <=> Xanthosine 5'-phosphate + NADH + H+ (R01130, EC 1.1.1.205). Catalysed by IMP dehydrogenase: guaB (TUM22923_10950).
(2) Xanthosine 5'-phosphate <=> GMP. ATP + Xanthosine 5'-phosphate + Ammonia <=> AMP + Diphosphate + GMP (R01230, EC 6.3.5.2). Catalysed by GMP synthase (glutamine-hydrolysing): guaA (TUM22923_10940). Alternatively: ATP + Xanthosine 5'-phosphate + L-Glutamine + H2O <=> AMP + Diphosphate + GMP + L-Glutamate (R01231, EC 6.3.5.2). Catalysed by GMP synthase (glutamine-hydrolysing): guaA.
(3) GMP <=> GDP. ATP + GMP <=> ADP + GDP (R00332, EC 2.7.4.8). Catalysed by guanylate kinase: gmk (TUM22923_06050).
(4) GDP <=> GTP. ATP + GDP <=> ADP + GTP (R00330, EC 2.7.4.6). Catalysed by nucleoside-diphosphate kinase: ndk.

[Reaction sequence 19]
(1) UMP <=> UDP. ATP + UMP <=> ADP + UDP (R00158, EC 2.7.4.22). Catalysed by uridylate kinase: pyrH (TUM22923_11210).
(2) UDP <=> UTP. ATP + UDP <=> ADP + UTP (R00156, EC 2.7.4.6). Catalysed by nucleoside-diphosphate kinase: ndk.
(3) UTP <=> CTP. ATP + UTP + Ammonia <=> ADP + Orthophosphate + CTP (R00571, EC 6.3.4.2). Catalysed by CTP synthase: pyrG (TUM22923_08260). Alternatively: ATP + UTP + L-Glutamine + H2O <=> ADP + Orthophosphate + CTP + L-Glutamate (R00573, EC 6.3.4.2). Catalysed by CTP synthase: pyrG.
(4) CTP <=> CDP. ATP + CDP <=> ADP + CTP (R00570, EC 2.7.4.6). Catalysed by nucleoside-diphosphate kinase: ndk.

[Reaction sequence 20]
(1) L-Aspartate <=> Iminoaspartate. L-Aspartate + Oxygen <=> Iminoaspartate + Hydrogen peroxide (R00481, EC 1.4.3.16). Catalysed by L-aspartate oxidase: nadB (TUM22923_05840).
(2) Iminoaspartate <=> Quinolinate. Quinolinate + 2 H2O + Orthophosphate <=> Iminoaspartate + Glycerone phosphate (R04292, EC 2.5.1.72). Catalysed by quinolinate synthase: nadA (TUM22923_05870).
(3) Quinolinate <=> Nicotinate D-ribonucleotide. Nicotinate D-ribonucleotide + Diphosphate + CO2 <=> Quinolinate + 5-Phospho-alpha-D-ribose 1-diphosphate (R03348, EC 2.4.2.19). Catalysed by nicotinate-nucleotide pyrophosphorylase (carboxylating): nadC (TUM22923_05860).
(4) Nicotinate D-ribonucleotide <=> Deamino-NAD+. ATP + Nicotinate D-ribonucleotide <=> Diphosphate + Deamino-NAD+ (R03005, EC 2.7.7.18). Catalysed by nicotinate-nucleotide adenylyltransferase: nadD (TUM22923_04030).
(5) Deamino-NAD+ <=> NAD+. ATP + Deamino-NAD+ + L-Glutamine + H2O <=> AMP + Diphosphate + NAD+ + L-Glutamate (R00257, EC 6.3.5.1). Catalysed by NAD+ synthase (glutamine-hydrolysing): nadE (TUM22923_04630).

[Reaction sequence 21]
(1) D-Fructose 6-phosphate + D-Glyceraldehyde 3-phosphate <=> D-Erythrose 4-phosphate + D-Xylulose 5-phosphate (R01067, EC 2.2.1.1). Catalysed by transketolase: TUM22923_18120.
(2) D-Erythrose 4-phosphate + D-Fructose 6-phosphate <=> Sedoheptulose 7-phosphate + D-Glyceraldehyde 3-phosphate. Sedoheptulose 7-phosphate + D-Glyceraldehyde 3-phosphate <=> D-Erythrose 4-phosphate + D-Fructose 6-phosphate (R08575, EC 2.2.1.2). Catalysed by transaldolase: tal (TUM22923_09420).
(3) Sedoheptulose 7-phosphate + D-Glyceraldehyde 3-phosphate <=> D-Ribose 5-phosphate + D-Xylulose 5-phosphate (R01641, EC 2.2.1.1). Catalysed by transketolase: TUM22923_18120.
(4) D-Xylulose 5-phosphate <=> D-Ribulose 5-phosphate. D-Ribulose 5-phosphate <=> D-Xylulose 5-phosphate (R01529, EC 5.1.3.1). Catalysed by ribulose-phosphate 3-epimerase: rpe (TUM22923_01440).
(5) D-Ribulose 5-phosphate <=> D-Ribose 5-phosphate. D-Ribose 5-phosphate <=> D-Ribulose 5-phosphate (R01056, EC 5.3.1.6). Catalysed by ribose 5-phosphate isomerase A: rpiA (TUM22923_09410).

[Reaction sequence 22]
(1) Pimeloyl-[acyl-carrier protein] <=> 8-Amino-7-oxononanoate. Pimeloyl-[acyl-carrier protein] + L-Alanine <=> 8-Amino-7-oxononanoate + Acyl-carrier protein + CO2 (R10124, EC 2.3.1.47). Catalysed by 8-amino-7-oxononanoate synthase: bioF (TUM22923_01510).
(2) New starting compound: Pimeloyl-CoA <=> 8-Amino-7-oxononanoate. Pimeloyl-CoA + L-Alanine <=> 8-Amino-7-oxononanoate + CoA + CO2 (R03210, EC 2.3.1.47). Catalysed by 8-amino-7-oxononanoate synthase: bioF.
(3) 8-Amino-7-oxononanoate <=> 7,8-Diaminononanoate. S-Adenosyl-L-methionine + 8-Amino-7-oxononanoate <=> S-Adenosyl-4-methylthio-2-oxobutanoate + 7,8-Diaminononanoate (R03231, EC 2.6.1.62). Catalysed by adenosylmethionine---8-amino-7-oxononanoate aminotransferase: bioA (TUM22923_01520).
(4) 7,8-Diaminononanoate <=> Dethiobiotin. ATP + 7,8-Diaminononanoate + CO2 <=> ADP + Orthophosphate + Dethiobiotin (R03182, EC 6.3.3.3). Catalysed by dethiobiotin synthetase: bioD (TUM22923_01500).
(5) Dethiobiotin <=> Biotin. Dethiobiotin + Sulfur donor + 2 S-Adenosyl-L-methionine + 2 e- + 2 H+ <=> Biotin + 2 L-Methionine + 2 5'-Deoxyadenosine (R01078, EC 2.8.1.6). Catalysed by biotin synthase: bioB (TUM22923_01530).

[Reaction sequence 23 (genes listed for only part of it)]
(1) L-Glutamate <=> N-Acetyl-L-glutamate. Acetyl-CoA + L-Glutamate <=> CoA + N-Acetyl-L-glutamate (R00259, EC 2.3.1.1). Catalysed by amino-acid N-acetyltransferase: argA (TUM22923_09390).
(2) N-Acetyl-L-glutamate <=> N-Acetyl-L-glutamate 5-phosphate. ATP + N-Acetyl-L-glutamate <=> ADP + N-Acetyl-L-glutamate 5-phosphate (R02649, EC 2.7.2.8). Catalysed by acetylglutamate kinase: argB (TUM22923_17530).
(3) N-Acetyl-L-glutamate 5-phosphate <=> N-Acetyl-L-glutamate 5-semialdehyde. N-Acetyl-L-glutamate 5-semialdehyde + Orthophosphate + NADP+ <=> N-Acetyl-L-glutamate 5-phosphate + NADPH + H+ (R03443, EC 1.2.1.38). Catalysed by N-acetyl-gamma-glutamyl-phosphate reductase: argC (TUM22923_16240).
(4) N-Acetyl-L-glutamate 5-semialdehyde <=> N-Acetylornithine. N-Acetylornithine + 2-Oxoglutarate <=> N-Acetyl-L-glutamate 5-semialdehyde + L-Glutamate (R02283, EC 2.6.1.11). Catalysed by acetylornithine/N-succinyldiaminopimelate aminotransferase: argD.
(5) N-Acetylornithine <=> L-Ornithine. Reaction R00669 or R02282.

[Reaction sequence 24]
(1) IMP <=> N6-(1,2-Dicarboxyethyl)-AMP. GTP + IMP + L-Aspartate <=> GDP + Orthophosphate + N6-(1,2-Dicarboxyethyl)-AMP (R01135, EC 6.3.4.4). Catalysed by adenylosuccinate synthase: purA (TUM22923_09630).
(2) N6-(1,2-Dicarboxyethyl)-AMP <=> AMP. N6-(1,2-Dicarboxyethyl)-AMP <=> Fumarate + AMP (R01083, EC 4.3.2.2). Catalysed by adenylosuccinate lyase: purB.
(3) AMP <=> ADP. ATP + AMP <=> 2 ADP (R00127, EC 2.7.4.3). Catalysed by adenylate kinase: adK (TUM22923_02900).
(4) ADP <=> ATP. ATP + NDP <=> ADP + Nucleoside triphosphate (R00331, EC 2.7.4.6). Catalysed by nucleoside-diphosphate kinase: ndk.

[Reaction sequence 25 (genes listed for only part of it)]
(1) Sedoheptulose 7-phosphate <=> D-glycero-beta-D-manno-Heptose 7-phosphate (R05645, EC 5.3.1.28). Catalysed by D-sedoheptulose 7-phosphate isomerase: gmhA (TUM22923_00310).
(2) D-glycero-beta-D-manno-Heptose 7-phosphate <=> D-glycero-beta-D-manno-Heptose 1,7-bisphosphate. ATP + D-glycero-beta-D-manno-Heptose 7-phosphate <=> ADP + D-glycero-beta-D-manno-Heptose 1,7-bisphosphate (R05646, EC 2.7.1.167). Catalysed by D-glycero-beta-D-manno-heptose-7-phosphate kinase: waaE (TUM22923_12780).
(3) D-glycero-beta-D-manno-Heptose 1,7-bisphosphate <=> D-glycero-beta-D-manno-Heptose 1-phosphate. D-glycero-beta-D-manno-Heptose 1,7-bisphosphate + H2O <=> D-glycero-beta-D-manno-Heptose 1-phosphate + Orthophosphate (R05647, EC 3.1.3.82). Catalysed by D-glycero-D-manno-heptose 1,7-bisphosphate phosphatase: TUM22923_16040.
(4) D-glycero-beta-D-manno-Heptose 1-phosphate <=> ADP-D-glycero-beta-D-manno-heptose. Reaction R05644.
(5) ADP-D-glycero-beta-D-manno-heptose <=> ADP-L-glycero-beta-D-manno-heptose (R05176, EC 5.1.3.20). Catalysed by ADP-L-glycero-D-manno-heptose 6-epimerase: hldD (TUM22923_12770).

[Reaction sequence 26 (genes listed for only part of it)]
(1) 2-Oxoglutarate + Enzyme N6-(lipoyl)lysine => [Dihydrolipoyllysine-residue succinyltransferase] S-succinyldihydrolipoyllysine. 2-Oxoglutarate + Thiamin diphosphate <=> 3-Carboxy-1-hydroxypropyl-ThPP + CO2 (R00621, EC 1.2.4.2). Catalysed by 2-oxoglutarate dehydrogenase E1 component: sucA (TUM22923_07390). Then: 3-Carboxy-1-hydroxypropyl-ThPP + Enzyme N6-(lipoyl)lysine <=> [Dihydrolipoyllysine-residue succinyltransferase] S-succinyldihydrolipoyllysine + Thiamin diphosphate (R03316, EC 1.2.4.2). Catalysed by 2-oxoglutarate dehydrogenase E1 component: sucA. Alternatively: 2-Oxoglutarate + Enzyme N6-(lipoyl)lysine <=> [Dihydrolipoyllysine-residue succinyltransferase] S-succinyldihydrolipoyllysine + CO2 (R01700, EC 1.2.4.2). Catalysed by 2-oxoglutarate dehydrogenase E1 component: sucA.
(2) [Dihydrolipoyllysine-residue succinyltransferase] S-succinyldihydrolipoyllysine => Succinyl-CoA + Enzyme N6-(dihydrolipoyl)lysine. Succinyl-CoA + Enzyme N6-(dihydrolipoyl)lysine <=> CoA + [Dihydrolipoyllysine-residue succinyltransferase] S-succinyldihydrolipoyllysine (R02570, EC 2.3.1.61). Catalysed by 2-oxoglutarate dehydrogenase E2 component (dihydrolipoamide succinyltransferase): sucB (TUM22923_07400).
(3) Enzyme N6-(dihydrolipoyl)lysine <=> Enzyme N6-(lipoyl)lysine. Enzyme N6-(dihydrolipoyl)lysine + NAD+ <=> Enzyme N6-(lipoyl)lysine + NADH + H+ (R07618, EC 1.8.1.4). Catalysed by dihydrolipoyl dehydrogenase: odhL (TUM22923_07410), lpdA (TUM22923_09210).
(4) Succinyl-CoA <=> Succinate. ATP + Succinate + CoA <=> ADP + Orthophosphate + Succinyl-CoA (R00405, EC 6.2.1.5). Catalysed by succinyl-CoA synthetase alpha subunit: sucD (TUM22923_15730); succinyl-CoA synthetase beta subunit: sucC (TUM22923_15740).
(5) Succinate <=> Fumarate. Quinone + Succinate <=> Hydroquinone + Fumarate (R02164, EC 1.3.5.1). Catalysed by succinate dehydrogenase flavoprotein subunit: sdhA_1 (TUM22923_08970); succinate dehydrogenase iron-sulfur subunit: sdhB-1 (TUM22923_08960); succinate dehydrogenase cytochrome b subunit: sdhC (TUM22923_08990); succinate dehydrogenase membrane anchor subunit: sdhD (TUM22923_08980); succinate dehydrogenase flavoprotein subunit: sdhA_2 (TUM22923_11610); succinate dehydrogenase iron-sulfur subunit: frdB (TUM22923_11660); succinate dehydrogenase subunit C: TUM22923_11650.
(6) Fumarate <=> (S)-Malate. Reaction R01082.
(7) (S)-Malate <=> Oxaloacetate. Reaction R00342 (mdH), as in step 6 of reaction sequence 14.

[Reaction sequence 27 (genes listed for only part of it)]
(1) L-Valine <=> 3-Methyl-2-oxobutanoic acid. Reaction R01214 (ilvE), as in step 5 of reaction sequence 3.
(2) 3-Methyl-2-oxobutanoic acid <=> 2-Dehydropantoate. 5,10-Methylenetetrahydrofolate + 3-Methyl-2-oxobutanoic acid + H2O <=> Tetrahydrofolate + 2-Dehydropantoate (R01226, EC 2.1.2.11). Catalysed by 3-methyl-2-oxobutanoate hydroxymethyltransferase: panB (TUM22923_15010).
(3) 2-Dehydropantoate <=> (R)-Pantoate. Reaction R02472.
(4) New starting compound: L-Aspartate <=> beta-Alanine. L-Aspartate <=> beta-Alanine + CO2 (R00489, EC 4.1.1.11). Catalysed by aspartate 1-decarboxylase: panD (TUM22923_05640).
(5) (R)-Pantoate + beta-Alanine <=> Pantothenate. ATP + (R)-Pantoate + beta-Alanine <=> AMP + Diphosphate + Pantothenate (R02473, EC 6.3.2.1). Catalysed by pantoate--beta-alanine ligase: panC (TUM22923_04260).

[Reaction sequence 28]
(1) 3-Methyl-2-oxobutanoic acid + Acetyl-CoA <=> alpha-Isopropylmalate. alpha-Isopropylmalate + CoA <=> Acetyl-CoA + 3-Methyl-2-oxobutanoic acid + H2O (R01213, EC 2.3.3.13). Catalysed by 2-isopropylmalate synthase: leuA (TUM22923_06240).
(2) alpha-Isopropylmalate => (2R,3S)-3-Isopropylmalate. alpha-Isopropylmalate <=> 2-Isopropylmaleate + H2O (R03968, EC 4.2.1.33). Catalysed by 3-isopropylmalate/(R)-2-methylmalate dehydratase large subunit: leuC (TUM22923_08930); 3-isopropylmalate/(R)-2-methylmalate dehydratase small subunit: leuD (TUM22923_08910). Then: (2R,3S)-3-Isopropylmalate <=> 2-Isopropylmaleate + H2O (R04001, EC 4.2.1.33). Catalysed by 3-isopropylmalate/(R)-2-methylmalate dehydratase large subunit: leuC; 3-isopropylmalate/(R)-2-methylmalate dehydratase small subunit: leuD.
(3) (2R,3S)-3-Isopropylmalate <=> 4-Methyl-2-oxopentanoate. (2R,3S)-3-Isopropylmalate + NAD+ <=> (2S)-2-Isopropyl-3-oxosuccinate + NADH + H+ (R04426, EC 1.1.1.85). Catalysed by 3-isopropylmalate dehydrogenase: leuB (TUM22923_08900). Then: 4-Methyl-2-oxopentanoate + CO2 <=> (2S)-2-Isopropyl-3-oxosuccinate (R01652). Non-enzymatic.

[Reaction sequence 29 (genes listed for only part of it)]
(1) Acetyl-CoA <=> Malonyl-CoA. ATP + Acetyl-CoA + HCO3- <=> ADP + Orthophosphate + Malonyl-CoA (R00742, EC 6.4.1.2). Catalysed by acetyl-CoA carboxylase, biotin carboxylase subunit: accC (TUM22923_02050); acetyl-CoA carboxylase carboxyl transferase subunit alpha: accA (TUM22923_07590); acetyl-CoA carboxylase carboxyl transferase subunit beta: accD (TUM22923_08830); acetyl-CoA carboxylase biotin carboxyl carrier protein: accB (TUM22923_02060).
(2) Malonyl-CoA <=> Malonyl-[acyl-carrier protein]. Malonyl-CoA + Acyl-carrier protein <=> CoA + Malonyl-[acyl-carrier protein] (R01626, EC 2.3.1.39). Catalysed by [acyl-carrier-protein] S-malonyltransferase: fabD-1 (TUM22923_12350).
(3) From the substrate of step 1: Acetyl-CoA <=> Acetyl-[acyl-carrier protein]. Reaction R01624.
(4) Acetyl-[acyl-carrier protein] + Malonyl-[acyl-carrier protein] <=> Acetoacetyl-[acp]. Reaction R04355 (fabF), as in step 1 of reaction sequence 1.
  Alternative to steps 3-4: Acetyl-CoA + Malonyl-[acyl-carrier protein] <=> Acetoacetyl-[acp]. Acetyl-CoA + Malonyl-[acyl-carrier protein] <=> Acetoacetyl-[acp] + CoA + CO2 (R10707, EC 2.3.1.180). Catalysed by 3-oxoacyl-[acyl-carrier-protein] synthase III: fabH (TUM22923_12360).

[Reaction sequence 30]
(1) Octanoyl-[acp] <=> [Lipoyl-carrier protein E2]-N6-octanoyl-L-lysine. Octanoyl-[acp] + Lipoyl-carrier protein E2 <=> [Lipoyl-carrier protein E2]-N6-octanoyl-L-lysine + Acyl-carrier protein (R12427, EC 2.3.1.181). Catalysed by lipoyl(octanoyl) transferase: lipB (TUM22923_17030).
(2) [Lipoyl-carrier protein E2]-N6-octanoyl-L-lysine <=> Enzyme N6-(dihydrolipoyl)lysine. [Lipoyl-carrier protein E2]-N6-octanoyl-L-lysine + [Fe-S] cluster scaffold protein carrying a [4Fe-4S]2+ cluster + 2 S-Adenosyl-L-methionine + 2 Reduced [2Fe-2S] ferredoxin + 8 H+ <=> Enzyme N6-(dihydrolipoyl)lysine + [Fe-S] cluster scaffold protein + 2 Hydrogen sulfide + 4 Fe2+ + 2 L-Methionine + 2 5'-Deoxyadenosine + 2 Oxidized [2Fe-2S] ferredoxin (R12423, EC 2.8.1.8). Catalysed by lipoyl synthase: lipA (TUM22923_17020).
(3) From the substrate of step 1: Octanoyl-[acp] <=> [Glycine cleavage system H]-N6-octanoyl-L-lysine. Octanoyl-[acp] + Glycine cleavage system H <=> [Glycine cleavage system H]-N6-octanoyl-L-lysine + Acyl-carrier protein (R12428, EC 2.3.1.181). Catalysed by lipoyl(octanoyl) transferase: lipB.
(4) [Glycine cleavage system H]-N6-octanoyl-L-lysine <=> Dihydrolipoylprotein. [Glycine cleavage system H]-N6-octanoyl-L-lysine + [Fe-S] cluster scaffold protein carrying a [4Fe-4S]2+ cluster + 2 S-Adenosyl-L-methionine + 2 Reduced [2Fe-2S] ferredoxin + 8 H+ <=> Dihydrolipoylprotein + [Fe-S] cluster scaffold protein + 2 Hydrogen sulfide + 4 Fe2+ + 2 L-Methionine + 2 5'-Deoxyadenosine + 2 Oxidized [2Fe-2S] ferredoxin (R12424, EC 2.8.1.8). Catalysed by lipoyl synthase: lipA.

[Reaction sequence 31 (genes listed for only part of it)]
(1) D-Ribulose 5-phosphate <=> D-Arabinose 5-phosphate. Reaction R01530.
(2) D-Arabinose 5-phosphate <=> 3-Deoxy-D-manno-octulosonate 8-phosphate. 3-Deoxy-D-manno-octulosonate 8-phosphate + Orthophosphate <=> Phosphoenolpyruvate + D-Arabinose 5-phosphate + H2O (R03254, EC 2.5.1.55). Catalysed by 2-dehydro-3-deoxyphosphooctonate aldolase (KDO 8-P synthase): kdsA (TUM22923_08270).
(3) 3-Deoxy-D-manno-octulosonate 8-phosphate <=> 3-Deoxy-D-manno-octulosonate. 3-Deoxy-D-manno-octulosonate 8-phosphate + H2O <=> 3-Deoxy-D-manno-octulosonate + Orthophosphate (R03350, EC 3.1.3.45). Catalysed by 3-deoxy-D-manno-octulosonate 8-phosphate phosphatase (KDO 8-P phosphatase): TUM22923_16480.
(4) 3-Deoxy-D-manno-octulosonate <=> CMP-3-deoxy-D-manno-octulosonate. CTP + 3-Deoxy-D-manno-octulosonate <=> Diphosphate + CMP-3-deoxy-D-manno-octulosonate (R03351, EC 2.7.7.38). Catalysed by 3-deoxy-manno-octulosonate cytidylyltransferase (CMP-KDO synthetase): kdsB (TUM22923_02910).

[Reaction sequence 32]
(1) L-Glutamate <=> L-Glutamyl 5-phosphate. ATP + L-Glutamate <=> ADP + L-Glutamyl 5-phosphate (R00239, EC 2.7.2.11). Catalysed by glutamate 5-kinase: TUM22923_01930.
(2) L-Glutamyl 5-phosphate <=> L-Glutamate 5-semialdehyde. L-Glutamate 5-semialdehyde + Orthophosphate + NADP+ <=> L-Glutamyl 5-phosphate + NADPH + H+ (R03313, EC 1.2.1.41). Catalysed by glutamate-5-semialdehyde dehydrogenase: proA (TUM22923_02310).
(3) L-Glutamate 5-semialdehyde <=> (S)-1-Pyrroline-5-carboxylate. L-Glutamate 5-semialdehyde <=> (S)-1-Pyrroline-5-carboxylate + H2O (R03314). Non-enzymatic.
(4) (S)-1-Pyrroline-5-carboxylate <=> L-Proline. L-Proline + NADP+ <=> (S)-1-Pyrroline-5-carboxylate + NADPH + H+ (R01251, EC 1.5.1.2). Catalysed by pyrroline-5-carboxylate reductase: proC (TUM22923_15190).

[Reaction sequence 33 (genes listed for only part of it)]
(1) Pantothenate <=> D-4'-Phosphopantothenate. ATP + Pantothenate <=> ADP + D-4'-Phosphopantothenate (R03018, EC 2.7.1.33). Catalysed by type III pantothenate kinase: coaX (TUM22923_17090).
(2) D-4'-Phosphopantothenate <=> (R)-4'-Phosphopantothenoyl-L-cysteine. Reaction R04230 or R04231.
(3) (R)-4'-Phosphopantothenoyl-L-cysteine <=> Pantetheine 4'-phosphate. Reaction R03269.
(4) Pantetheine 4'-phosphate <=> Dephospho-CoA. ATP + Pantetheine 4'-phosphate <=> Diphosphate + Dephospho-CoA (R03035, EC 2.7.7.3). Catalysed by pantetheine-phosphate adenylyltransferase: coaD (TUM22923_16640).
(5) Dephospho-CoA <=> CoA. ATP + Dephospho-CoA <=> ADP + CoA (R00130, EC 2.7.1.24). Catalysed by dephospho-CoA kinase: coaE (TUM22923_01780).

[Reaction sequence 34]
(1) Carbamoyl phosphate + L-Ornithine <=> L-Citrulline. Carbamoyl phosphate + L-Ornithine <=> Orthophosphate + L-Citrulline (R01398, EC 2.1.3.3). Catalysed by ornithine carbamoyltransferase: argF (TUM22923_14880).

The pathway described above: Metabolic pathways - Polynucleobacter sp. TUM22923
KEGG pathway polt01100
